Phenylalanine metabolism in Streptococcus agalactiae FSL S3 105
Subsystem of AGORA2 Streptococcus agalactiae FSL S3 105, a genome-scale metabolic model of Streptococcus agalactiae FSL S3 105, version 2.01. It holds 12 reactions and 16 genes.

reaction | equation | compartment | EC | gene rule | PMID
DDPA: 3-deoxy-D-arabino-heptulosonate 7-phosphate synthetase | D-Erythrose 4-phosphate + H2O + Phosphoenolpyruvate -> 2-Dehydro-3-deoxy-D-arabino-heptonate 7-phosphate + phosphate | cytosol | 4.1.2.15 | unknown genes and SAG0023_RS19940 | -
DHQS: 3-dehydroquinate synthase | 2-Dehydro-3-deoxy-D-arabino-heptonate 7-phosphate -> 3-Dehydroquinate + phosphate | cytosol | 4.2.3.4 | SAG0023_RS13725 or WP_001195732.1 | -
DHQTi: 3-dehydroquinate dehydratase, irreversible | 3-Dehydroquinate -> 3-Dehydroshikimate + H2O | cytosol | 4.2.1.10 | SAG0023_RS13720 or WP_000589158.1 | -
SHK3Dr: shikimate dehydrogenase | 3-Dehydroshikimate + H+ + NADPH <-> NADP+ + Shikimate | cytosol | 1.1.1.25 | SAG0023_RS19910 or WP_001086863.1 | -
SHKK: shikimate kinase | ATP + Shikimate -> ADP + H+ + Shikimate 5-phosphate | cytosol | 2.7.1.71 | 1154782.3.1035_1.peg | -
PSCVT: 3-phosphoshikimate 1-carboxyvinyltransferase | Phosphoenolpyruvate + Shikimate 5-phosphate <-> 5-O-(1-Carboxyvinyl)-3-phosphoshikimate + phosphate | cytosol | 2.5.1.19 | 1154782.3.1036_6.peg | -
CHORS: chorismate synthase | 5-O-(1-Carboxyvinyl)-3-phosphoshikimate -> chorismate + phosphate | cytosol | 4.2.3.5 | 1154782.3.224_9.peg | -
CHORM: chorismate mutase | chorismate -> Prephenate | cytosol | 5.4.99.5 | 1154782.3.1053_10.peg | -
LARGNAT: L-arogenate:2-oxoglutarate aminotransferase | L-Arogenate + Oxaloacetate <-> L-aspartate + Prephenate | cytosol | 2.6.1.57 | 1154782.3.101_18.peg or 1154782.3.141_21.peg | -
DHPHEOGAT: 3,4-Dihydroxy-L-phenylalanine:2-oxoglutarate aminotransferase | 2 L-dopa + 2 2-Oxoglutarate <-> 2 3-(4-hydroxyphenyl)pyruvate + 2 L-glutamate + O2 | cytosol | - | serC [WP_000158399.1] | -
PHETA1: Phenylalanine Transaminase | 2-Oxoglutarate + L-phenylalanine <-> L-glutamate + keto-phenylpyruvate | cytosol | 2.6.1.1, 2.6.1.42, 2.6.1.5, 2.6.1.57, 2.6.1.58, 2.6.1.9 | 1154782.3.101_18.peg or 1154782.3.141_21.peg | -
PHYCBOXL: L-Phenylalanine Carboxy-Lyase | H+ + L-phenylalanine -> CO2 + 2-phenylethanamine | cytosol | 4.1.1.28, 4.1.1.53 | WP_000019272.1 or SAG0023_RS17385 | -